Alanine, aspartate and glutamate metabolism in Mycoplasma fermentans (strain M64)
Subsystem of Path2Models BMID000000141979, a genome-scale metabolic model of Mycoplasma fermentans (strain M64). It holds 11 reactions and 6 genes.
The model assigns no subsystems; reactions are grouped by the KEGG pathway of their KEGG reaction, so a group may be only a fragment of its pathway. Arrows are two-way because the pipeline did not curate directions.

1. L-glutamine:D-fructose-6-phosphate isomerase (deaminating), EC 2.6.1.16
   L-glutamine zwitterion + beta-D-fructofuranose 6-phosphate(2-) ⇌ 2-ammonio-2-deoxy-D-glucopyranose 6-phosphate(1-) + L-glutamate  (intracellular)
   Genes: MfeM64YM_0489 or MfeM64YM_1019

2. L-aspartate:L-glutamine amido-ligase (AMP-forming), EC 6.3.5.4
   H2O + ATP + L-glutamine zwitterion + L-aspartate(1-) ⇌ H(+) + diphosphate(3-) + AMP + L-asparagine zwitterion + L-glutamate  (intracellular)
   Genes: MfeM64YM_0223

3. L-aspartate:ammonia ligase (AMP-forming), EC 6.3.1.1, 6.3.5.4
   H(+) + diphosphate(3-) + AMP + L-asparagine zwitterion ⇌ NH4(+) + ATP + L-aspartate(1-)  (intracellular)
   Genes: MfeM64YM_0223 or MetaCyc_GH8M_233_MONOMER

4. L-Asparagine amidohydrolase, EC 3.5.1.1, 3.5.1.38, 3.5.5.4
   NH4(+) + L-aspartate(1-) ⇌ L-asparagine zwitterion + H2O  (intracellular)
   Genes: MfeM64YM_0223

5. IMP:L-aspartate ligase (GDP-forming), EC 6.3.4.4
   H(+) + IMP(2-) + L-aspartate(1-) + GTP ⇌ 2 H(+) + GDP(2-) + N(6)-(1,2-dicarboxylatoethyl)-AMP(4-) + phosphate  (intracellular)

6. N6-(1,2-dicarboxyethyl)AMP AMP-lyase (fumarate-forming), EC 4.3.2.2
   AMP + fumarate(2-) ⇌ N(6)-(1,2-dicarboxylatoethyl)-AMP(4-)  (intracellular)

7. L-Citrulline:L-aspartate ligase (AMP-forming), EC 6.3.4.5
   H(+) + diphosphate(3-) + AMP + (N(omega)-L-arginino)succinate(1-) ⇌ L-citrulline zwitterion + ATP + L-aspartate(1-)  (intracellular)

8. Carbon-dioxide:ammonia ligase (ADP-forming,carbamate-phosphorylating), EC 6.3.4.16
   3 H(+) + carbamoyl phosphate(2-) + 2 ADP + phosphate ⇌ CO(2) + NH4(+) + H2O + 2 ATP  (intracellular)
   Genes: MfeM64YM_0521 or MetaCyc_GH8M_346_MONOMER

9. L-Glutamine amidohydrolase, EC 1.4.1.13, 1.4.7.1, 3.5.1.2, 3.5.1.38, 4.3.3.6, 6.3.5.4, 6.3.5.5
   H2O + L-glutamine zwitterion ⇌ NH4(+) + L-glutamate  (intracellular)
   Genes: MetaCyc_GH8M_346_MONOMER

10. hydrogen-carbonate:L-glutamine amido-ligase (ADP-forming, carbamate-phosphorylating), EC 6.3.5.5
   H2O + 2 ATP + L-glutamine zwitterion + bicarbonate ⇌ 2 H(+) + carbamoyl phosphate(2-) + 2 ADP + L-glutamate + phosphate  (intracellular)
   Genes: MetaCyc_GH8M_346_MONOMER

11. 2-(Nomega-L-arginino)succinate arginine-lyase (fumarate-forming), EC 4.3.2.1
   L-argininium(1+) + fumarate(2-) ⇌ (N(omega)-L-arginino)succinate(1-)  (intracellular)

Genes: MfeM64YM_0223, MetaCyc_GH8M_233_MONOMER, MfeM64YM_0489, MfeM64YM_1019, MfeM64YM_0521, MetaCyc_GH8M_346_MONOMER